Path2Models BMID000000142141: Tyrosine metabolism
Organism: Klebsiella pneumoniae subsp. pneumoniae 1084
22 reactions and 21 genes.
The model assigns no subsystems; reactions are grouped by the KEGG pathway of their KEGG reaction, so a group may be only a fragment of its pathway. Arrows are two-way because the pipeline did not curate directions.

reaction | equation | compartment | EC | gene rule | PMID
MNXR4910_i: Succinate-semialdehyde:NADP+ oxidoreductase | 2 H(+) + succinate(2-) + NADPH <-> 4-oxobutanoate + H2O + NADP(+) | intracellular | 1.2.1.16, 1.2.1.79 | A79E_3221 or A79E_4034 or A79E_4380 | -
MNXR59642_i: 5-carboxymethyl-2-hydroxymuconic-semialdehyde:NADP+ oxidoreductase | H(+) + H(+) + (3E)-5-oxopent-3-ene-1,2,5-tricarboxylate + NADPH <-> 5-Carboxymethyl-2-hydroxymuconic semialdehyde + H2O + NADP(+) | intracellular | 1.1.1.312, 1.2.1.45 | A79E_4365 | -
MNXR56777_i: 3,4-Dihydroxyphenylacetate:oxygen 2,3-oxidoreductase (decyclizing) | H(+) + 5-Carboxymethyl-2-hydroxymuconic semialdehyde <-> dioxygen + (3,4-dihydroxyphenyl)acetate | intracellular | 1.13.11.15 | A79E_4366 | -
MNXR10295_i: 4-hydroxyphenylacetate,NADH:oxygen oxidoreductase (3-hydroxylating) | H2O + (3,4-dihydroxyphenyl)acetate + NAD(+) <-> H(+) + NADH(2-) + dioxygen + 4-hydroxyphenylacetate | intracellular | 1.14.14.9 | A79E_4372 or A79E_4373 | -
MNXR4909_i: Succinate-semialdehyde:NAD+ oxidoreductase | 2 H(+) + NADH(2-) + succinate(2-) <-> 4-oxobutanoate + H2O + NAD(+) | intracellular | 1.2.1.16, 1.2.1.24 | A79E_3221 or A79E_4034 or A79E_4380 | -
MNXR111_i: 3,4-dihydroxyphenylethyleneglycol:NAD+ oxidoreductase | 3,4-dihydroxyphenylethyleneglycol + NAD(+) <-> H(+) + NADH(2-) + 3,4-dihydroxymandelaldehyde | intracellular | 1.1.1.1 | A79E_2038 or A79E_2296 | -
MNXR15304_i: 3-Hydroxyphenylacetate,NADH:oxygen oxidoreductase (3-hydroxylating) | H2O + (3,4-dihydroxyphenyl)acetate + NAD(+) <-> H(+) + NADH(2-) + 3-hydroxyphenylacetate + dioxygen | intracellular | 1.14.14.9 | A79E_4372 or A79E_4373 | -
MNXR56603_i: 5-carboxymethyl-2-hydroxymuconic-semialdehyde:NAD+ oxidoreductase | 2 H(+) + NADH(2-) + (3E)-5-oxopent-3-ene-1,2,5-tricarboxylate <-> 5-Carboxymethyl-2-hydroxymuconic semialdehyde + H2O + NAD(+) | intracellular | 1.1.1.312, 1.2.1.45, 1.2.1.60 | A79E_4365 | -
MNXR15629_i: 4-Hydroxyphenylethanol:NAD+ oxidoreductase | H(+) + NADH(2-) + (4-hydroxyphenyl)acetaldehyde <-> 2-(4-hydroxyphenyl)ethanol + NAD(+) | intracellular | 1.1.1.1, 1.1.1.90 | A79E_2303 | -
MNXR120_i: 4-Hydroxyphenylpyruvate:oxygen oxidoreductase (hydroxylating,decarboxylating) | CO(2) + homogentisate <-> 3-(4-hydroxyphenyl)pyruvate + dioxygen | intracellular | 1.13.11.27 | A79E_2114 | -
MNXR32524_i: L-tyrosine:2-oxoglutarate aminotransferase | 2-oxoglutarate + L-tyrosine zwitterion <-> 3-(4-hydroxyphenyl)pyruvate + L-glutamate | intracellular | 2.6.1.1, 2.6.1.5, 2.6.1.57, 2.6.1.9 | A79E_1628 or A79E_2800 or A79E_4749 | -
MNXR14134_i: L-Tyrosine:oxygen oxidoreductase (deaminating) | H(+) + H2O + dioxygen + L-tyrosine zwitterion <-> H(+) + NH4(+) + 3-(4-hydroxyphenyl)pyruvate + hydrogen peroxide | intracellular | 1.4.3.2 | A79E_1628 or A79E_2800 or A79E_4749 | -
MNXR18726_i: L-tyrosine:pyruvate aminotransferase | pyruvate + L-tyrosine zwitterion <-> 3-(4-hydroxyphenyl)pyruvate + L-alanine zwitterion | intracellular | 2.6.1.58 | A79E_1628 or A79E_2800 or A79E_4749 | -
MNXR5174_i: Tyramine:oxygen oxidoreductase(deaminating)(flavin-containing) | H2O + dioxygen + tyramine <-> NH4(+) + hydrogen peroxide + (4-hydroxyphenyl)acetaldehyde | intracellular | 1.4.3.21, 1.4.3.22, 1.4.3.4, 1.4.3.6, 1.4.9.2 | A79E_2773 | -
MNXR222_i: 4-(2-Aminoethyl)-1,2-benzenediol:oxygen oxidoreductase(deaminating)(flavin-containing) | H2O + dopamine + dioxygen <-> 3,4-dihydroxyphenylacetaldehyde + NH4(+) + hydrogen peroxide | intracellular | 1.4.3.21, 1.4.3.4, 1.4.3.6, 1.4.9.2 | A79E_2773 | -
MNXR59271_i: 4-hydroxy-2-oxo-heptandioate succinate semialdehyde-lyase (pyruvate-forming) | 4-oxobutanoate + pyruvate <-> 4-hydroxy-2-ketopimelate | intracellular | 4.1.2.-, 4.1.2.n4 | A79E_4369 | -
MNXR59732_i: R04895 | 2-oxohept-3-enedioate + H2O <-> 4-hydroxy-2-ketopimelate | intracellular | 4.2.1.- | A79E_4368 | -
MNXR59607_i: R04131 | H2O + 2-Oxohept-3-enedioate <-> 4-hydroxy-2-ketopimelate | intracellular | 4.2.1.- | A79E_4368 | -
MNXR41530_i: 5-Carboxymethyl-2-hydroxymuconate delta2,delta4-2-oxo,delta3-isomerase | (3E)-5-oxopent-3-ene-1,2,5-tricarboxylate <-> 5-Carboxy-2-oxohept-3-enedioate | intracellular | 5.3.3.10 | A79E_4367 | -
MNXR41531_i: 5-oxopent-3-ene-1,2,5-tricarboxylate carboxy-lyase | H(+) + 5-Carboxy-2-oxohept-3-enedioate <-> CO(2) + 2-oxohept-3-enedioate | intracellular | 4.1.1.68 | A79E_4363 or A79E_4364 | -
MNXR41433_i: R04134 | 2-oxohept-3-enedioate <-> 2-Oxohept-3-enedioate | intracellular | 5.3.3.- | A79E_4363 or A79E_4364 | -
MNXR2339_i: 4-fumarylacetoacetate fumarylhydrolase | H2O + 4-fumarylacetoacetate(2-) <-> H(+) + acetoacetate + fumarate(2-) | intracellular | 3.7.1.2 | A79E_1138 | -